Lysine degradation in Klebsiella pneumoniae (strain 342)
Subsystem of Path2Models BMID000000141308, a genome-scale metabolic model of Klebsiella pneumoniae (strain 342). It holds 8 reactions and 17 genes.
The model assigns no subsystems; reactions are grouped by the KEGG pathway of their KEGG reaction, so a group may be only a fragment of its pathway. Arrows are two-way because the pipeline did not curate directions.

reaction | equation | compartment | EC | gene rule | PMID
MNXR1863_i: (S)-3-Hydroxybutanoyl-CoA hydro-lyase | H2O + crotonoyl-CoA(4-) <-> (S)-3-hydroxybutanoyl-CoA(4-) | intracellular | 4.2.1.-, 4.2.1.116, 4.2.1.17, 4.2.1.55 | KPK_1416 or KPK_2995 or KPK_5333 or MetaCyc_GI0B_3002_MONOMER | -
MNXR2899_i: (S)-3-Hydroxybutanoyl-CoA:NAD+ oxidoreductase | H(+) + NADH(2-) + acetoacetyl-CoA(4-) <-> (S)-3-hydroxybutanoyl-CoA(4-) + NAD(+) | intracellular | 1.1.1.157, 1.1.1.211, 1.1.1.35 | KPK_1416 or KPK_5333 or KPK_2275 or KPK_2993 | -
MNXR6959_i: 4-Trimethylammoniobutanal:NAD+ 1-oxidoreductase | H2O + NAD(+) + 4-trimethylammoniobutanal <-> 2 H(+) + NADH(2-) + 4-(trimethylammonio)butanoate | intracellular | 1.2.1.3, 1.2.1.47 | KPK_1140 | -
MNXR410_i: Butanoyl-CoA:(acceptor) 2,3-oxidoreductase | H(+) + NADH(2-) + crotonoyl-CoA(4-) <-> butanoyl-CoA + NAD(+) | intracellular | 1.3.1.44, 1.3.8.1, 1.3.99.2 | KPK_4497 | -
MNXR341_i: Acetyl-CoA:acetyl-CoA C-acetyltransferase | CoA + acetoacetyl-CoA(4-) <-> 2 acetyl-CoA(4-) | intracellular | 2.3.1.16, 2.3.1.9 | KPK_0844 or KPK_2276 or KPK_2972 | -
MNXR48472_i: 2-Oxoadipate:lipoamde 2-oxidoreductase(decarboxylating and acceptor-succinylating) | 2 H(+) + 2-oxoadipate(2-) + Enzyme N6-(lipoyl)lysine <-> CO(2) + [Dihydrolipoyllysine-residue succinyltransferase] S-glutaryldihydrolipoyllysine | intracellular | 1.2.4.2 | KPK_3838 | -
MNXR15077_i: Glutaryl-CoA:dihydrolipoamide S-succinyltransferase | dihydrolipoylprotein + glutaryl-CoA(5-) <-> CoA + [Dihydrolipoyllysine-residue succinyltransferase] S-glutaryldihydrolipoyllysine | intracellular | 2.3.1.61 | KPK_3837 | -
MNXR3346_i: L-lysine carboxy-lyase (cadaverine-forming) | H(+) + L-lysinium(1+) <-> CO(2) + cadaverine | intracellular | 4.1.1.18 | KPK_4092 or KPK_4534 or MetaCyc_GI0B_2344_MONOMER or MetaCyc_GI0B_4535_MONOMER | -